One subsystem of HS (PaulineGHG/aucomana), a genome-scale metabolic model of an organism or community that the file does not name: 3 reactions and 3 genes.

1. adenylate kinase
   ATP + AMP ⇌ 2 ADP  (cytosol)
   Genes: CP000802_1_0551

2. adenylosuccinate synthetase
   GTP + L-aspartate + IMP → 2 H+ + adenylo-succinate + phosphate + GDP  (cytosol)
   Genes: CP000802_1_4419

3. adenylosuccinate lyase
   adenylo-succinate ⇌ AMP + fumarate  (cytosol)
   Genes: CP000802_1_1246

Subsystem: adenosine ribonucleotides de novo biosynthesis